Pathway: Carbon metabolism - Clostridium beijerinckii NCIMB 14988
KEGG pathway cbei01200
Organism: Clostridium beijerinckii NCIMB 14988 (Prokaryotes > Bacteria > Clostridia > Clostridium)
Derived from the reference map by orthology, which does not show that the pathway is active here.
Class: Pathway map

[Glycolysis (Embden-Meyerhof pathway), glucose => pyruvate (module M00001, complete in this genome)]
Step 1: alpha-D-Glucose => alpha-D-Glucose 6-phosphate. ATP + alpha-D-Glucose <=> ADP + alpha-D-Glucose 6-phosphate (R01786, EC 2.7.1.2). Catalysed by glucokinase: LF65_04294, LF65_05089, LF65_05502.
Step 2: alpha-D-Glucose 6-phosphate <=> D-Fructose 6-phosphate (R13199, EC 5.3.1.9). Catalysed by glucose-6-phosphate isomerase: LF65_00376.
Step 3: D-Fructose 6-phosphate => D-Fructose 1,6-bisphosphate. ATP + D-Fructose 6-phosphate <=> ADP + D-Fructose 1,6-bisphosphate (R00756, EC 2.7.1.11). Catalysed by 6-phosphofructokinase 1: LF65_05456; ATP-dependent phosphofructokinase / diphosphate-dependent phosphofructokinase: LF65_00655, LF65_01050.
Step 4: D-Fructose 1,6-bisphosphate <=> Glycerone phosphate + D-Glyceraldehyde 3-phosphate (R01068, EC 4.1.2.13). Catalysed by fructose-bisphosphate aldolase, class I: LF65_03419; fructose-bisphosphate aldolase, class II: LF65_01611, LF65_01619, LF65_02063, LF65_02778, LF65_02779, LF65_05079.
Step 5: Glycerone phosphate <=> D-Glyceraldehyde 3-phosphate. D-Glyceraldehyde 3-phosphate <=> Glycerone phosphate (R01015, EC 5.3.1.1). Catalysed by triosephosphate isomerase (TIM): LF65_00670.
Step 6: D-Glyceraldehyde 3-phosphate <=> 3-Phospho-D-glyceroyl phosphate. D-Glyceraldehyde 3-phosphate + Orthophosphate + NAD+ <=> 3-Phospho-D-glyceroyl phosphate + NADH + H+ (R01061, EC 1.2.1.12). Catalysed by glyceraldehyde 3-phosphate dehydrogenase (phosphorylating): LF65_00668.
Step 7: 3-Phospho-D-glyceroyl phosphate <=> 3-Phospho-D-glycerate. ATP + 3-Phospho-D-glycerate <=> ADP + 3-Phospho-D-glyceroyl phosphate (R01512, EC 2.7.2.3). Catalysed by phosphoglycerate kinase: pgk (LF65_00669).
Step 8: 3-Phospho-D-glycerate <=> 2-Phospho-D-glycerate. 2-Phospho-D-glycerate <=> 3-Phospho-D-glycerate (R01518, EC 5.4.2.11, 5.4.2.12). Catalysed by 2,3-bisphosphoglycerate-dependent phosphoglycerate mutase: gpmA (LF65_01901); 2,3-bisphosphoglycerate-independent phosphoglycerate mutase: LF65_00671.
Step 9: 2-Phospho-D-glycerate <=> Phosphoenolpyruvate. 2-Phospho-D-glycerate <=> Phosphoenolpyruvate + H2O (R00658, EC 4.2.1.11). Catalysed by enolase 1/2/3: eno (LF65_00673).
Step 10: Phosphoenolpyruvate => Pyruvate. ATP + Pyruvate <=> ADP + Phosphoenolpyruvate (R00200, EC 2.7.1.40). Catalysed by pyruvate kinase: LF65_00556, LF65_01507, LF65_05455.

[Pentose phosphate pathway, non-oxidative phase, fructose-6P => ribose-5P (module M00007, complete in this genome)]
Step 1: D-Fructose 6-phosphate + D-Glyceraldehyde 3-phosphate <=> D-Erythrose 4-phosphate + D-Xylulose 5-phosphate (R01067, EC 2.2.1.1). Catalysed by transketolase: LF65_00263, LF65_00264, LF65_00607, LF65_00608, LF65_03595, LF65_03961, LF65_05124, LF65_05474, LF65_05475, LF65_05522, LF65_05523, LF65_06305, LF65_06830, LF65_06870.
Step 2: D-Erythrose 4-phosphate + D-Fructose 6-phosphate <=> Sedoheptulose 7-phosphate + D-Glyceraldehyde 3-phosphate. Sedoheptulose 7-phosphate + D-Glyceraldehyde 3-phosphate <=> D-Erythrose 4-phosphate + D-Fructose 6-phosphate (R08575, EC 2.2.1.2). Catalysed by transaldolase: LF65_02733, LF65_03147, LF65_03596, LF65_03962, LF65_04989, LF65_05125, LF65_06875.
Step 3: Sedoheptulose 7-phosphate + D-Glyceraldehyde 3-phosphate <=> D-Ribose 5-phosphate + D-Xylulose 5-phosphate (R01641, EC 2.2.1.1). Catalysed by transketolase: LF65_00263, LF65_00264, LF65_00607, LF65_00608, LF65_03595, LF65_03961, LF65_05124, LF65_05474, LF65_05475, LF65_05522, LF65_05523, LF65_06305, LF65_06830, LF65_06870.
Step 4: D-Xylulose 5-phosphate <=> D-Ribulose 5-phosphate. D-Ribulose 5-phosphate <=> D-Xylulose 5-phosphate (R01529, EC 5.1.3.1). Catalysed by ribulose-phosphate 3-epimerase: LF65_00265, LF65_00609, LF65_01278.
Step 5: D-Ribulose 5-phosphate <=> D-Ribose 5-phosphate. D-Ribose 5-phosphate <=> D-Ribulose 5-phosphate (R01056, EC 5.3.1.6). Catalysed by ribose 5-phosphate isomerase A: LF65_00837, LF65_03165; ribose 5-phosphate isomerase B: LF65_00266, LF65_00465, LF65_00610.

[Formaldehyde assimilation, ribulose monophosphate pathway (module M00345, complete in this genome)]
Step 1: D-Ribulose 5-phosphate + Formaldehyde <=> D-arabino-Hex-3-ulose 6-phosphate (R05338, EC 4.1.2.43). Catalysed by 3-hexulose-6-phosphate synthase: LF65_06885.
Step 2: D-arabino-Hex-3-ulose 6-phosphate <=> D-Fructose 6-phosphate (R05339, EC 5.3.1.27). Catalysed by 6-phospho-3-hexuloisomerase: LF65_06880.
Step 3: D-Fructose 6-phosphate => D-Fructose 1,6-bisphosphate. Reaction R00756 (LF65_05456, LF65_00655, LF65_01050), as in step 3 of module M00001.
Step 4: D-Fructose 1,6-bisphosphate <=> D-Glyceraldehyde 3-phosphate. Reaction R01068 (LF65_03419, LF65_01611, LF65_01619, LF65_02063, LF65_02778, LF65_02779, LF65_05079), as in step 4 of module M00001.

[Serine biosynthesis, glycerate-3P => serine (module M00020, complete in this genome)]
Step 1: 3-Phospho-D-glycerate => 3-Phosphonooxypyruvate. 3-Phospho-D-glycerate + NAD+ <=> 3-Phosphonooxypyruvate + NADH + H+ (R01513, EC 1.1.1.95). Catalysed by D-3-phosphoglycerate dehydrogenase / 2-oxoglutarate reductase: LF65_05553.
Step 2: 3-Phosphonooxypyruvate => O-Phospho-L-serine. O-Phospho-L-serine + 2-Oxoglutarate <=> 3-Phosphonooxypyruvate + L-Glutamate (R04173, EC 2.6.1.52). Catalysed by phosphoserine aminotransferase: LF65_00080.
Step 3: O-Phospho-L-serine => L-Serine. O-Phospho-L-serine + H2O <=> L-Serine + Orthophosphate (R00582, EC 3.1.3.3). Catalysed by phosphoserine phosphatase: LF65_01860.

[Cysteine biosynthesis, serine => cysteine (module M00021, complete in this genome)]
Step 1: L-Serine => O-Acetyl-L-serine. L-Serine + Acetyl-CoA <=> O-Acetyl-L-serine + CoA (R00586, EC 2.3.1.30). Catalysed by serine O-acetyltransferase: LF65_00649, LF65_01155.
Step 2: O-Acetyl-L-serine + Hydrogen sulfide => L-Cysteine. O-Acetyl-L-serine + Hydrogen sulfide <=> L-Cysteine + Acetate (R00897, EC 2.5.1.47). Catalysed by cysteine synthase: LF65_00648, LF65_00701, LF65_04880.

[Phosphate acetyltransferase-acetate kinase pathway, acetyl-CoA => acetate (module M00579, complete in this genome)]
Step 1: Acetyl-CoA <=> Acetyl phosphate. Acetyl-CoA + Orthophosphate <=> CoA + Acetyl phosphate (R00230, EC 2.3.1.8). Catalysed by phosphate acetyltransferase: LF65_01289; putative phosphotransacetylase: LF65_04556.
Step 2: Acetyl phosphate <=> Acetate. ATP + Acetate <=> ADP + Acetyl phosphate (R00315, EC 2.7.2.1). Catalysed by acetate kinase: LF65_01290.

[Pentose phosphate pathway (Pentose phosphate cycle) (module M00004, partly present)]
Step 1: beta-D-Glucose 6-phosphate => D-Glucono-1,5-lactone 6-phosphate. Reaction R02736 or R10907. No gene is listed for this step.
Step 2: D-Glucono-1,5-lactone 6-phosphate => 6-Phospho-D-gluconate. D-Glucono-1,5-lactone 6-phosphate + H2O <=> 6-Phospho-D-gluconate (R02035, EC 3.1.1.31). Catalysed by 6-phosphogluconolactonase: LF65_01410.
Step 3: 6-Phospho-D-gluconate => D-Ribulose 5-phosphate. 6-Phospho-D-gluconate + NADP+ <=> D-Ribulose 5-phosphate + CO2 + NADPH + H+ (R01528, EC 1.1.1.44). Catalysed by 6-phosphogluconate dehydrogenase: LF65_02481. Alternatively: 6-Phospho-D-gluconate + NAD+ <=> D-Ribulose 5-phosphate + CO2 + NADH + H+ (R10221, EC 1.1.1.343). Catalysed by 6-phosphogluconate dehydrogenase: LF65_02481.
Step 4: D-Ribulose 5-phosphate <=> D-Xylulose 5-phosphate. Reaction R01529 (LF65_00265, LF65_00609, LF65_01278), as in step 4 of module M00007.
Step 5: From the product of step 3: D-Ribulose 5-phosphate <=> D-Ribose 5-phosphate. Reaction R01056 (LF65_00837, LF65_03165, LF65_00266, LF65_00465, LF65_00610), as in step 5 of module M00007.
Step 6: D-Ribose 5-phosphate + D-Xylulose 5-phosphate <=> Sedoheptulose 7-phosphate + D-Glyceraldehyde 3-phosphate. Reaction R01641 (LF65_00263, LF65_00264, LF65_00607, LF65_00608, LF65_03595, LF65_03961, LF65_05124, LF65_05474, LF65_05475, LF65_05522, LF65_05523, LF65_06305, LF65_06830, LF65_06870), as in step 3 of module M00007.
Step 7: Sedoheptulose 7-phosphate + D-Glyceraldehyde 3-phosphate <=> D-Erythrose 4-phosphate + D-Fructose 6-phosphate. Reaction R08575 (LF65_02733, LF65_03147, LF65_03596, LF65_03962, LF65_04989, LF65_05125, LF65_06875), as in step 2 of module M00007.
Step 8: D-Erythrose 4-phosphate + D-Xylulose 5-phosphate <=> D-Fructose 6-phosphate + D-Glyceraldehyde 3-phosphate. Reaction R01067 (LF65_00263, LF65_00264, LF65_00607, LF65_00608, LF65_03595, LF65_03961, LF65_05124, LF65_05474, LF65_05475, LF65_05522, LF65_05523, LF65_06305, LF65_06830, LF65_06870), as in step 1 of module M00007.
Step 9: D-Fructose 6-phosphate <=> alpha-D-Glucose 6-phosphate. Reaction R13199 (LF65_00376), as in step 2 of module M00001.
Step 10: alpha-D-Glucose 6-phosphate <=> beta-D-Glucose 6-phosphate (R02739, EC 5.3.1.9). Catalysed by glucose-6-phosphate isomerase: LF65_00376.

[Semi-phosphorylative Entner-Doudoroff pathway, gluconate => glycerate-3P (module M00308, partly present)]
Step 1: D-Gluconic acid => 2-Dehydro-3-deoxy-D-gluconate. Reaction R01538. No gene is listed for this step.
Step 2: 2-Dehydro-3-deoxy-D-gluconate => 2-Dehydro-3-deoxy-6-phospho-D-gluconate. ATP + 2-Dehydro-3-deoxy-D-gluconate <=> ADP + 2-Dehydro-3-deoxy-6-phospho-D-gluconate (R01541, EC 2.7.1.45). Catalysed by 2-dehydro-3-deoxygluconokinase: LF65_00528, LF65_01997, LF65_06890.
Step 3: 2-Dehydro-3-deoxy-6-phospho-D-gluconate <=> D-Glyceraldehyde 3-phosphate + Pyruvate (R05605, EC 4.1.2.14). Catalysed by 2-dehydro-3-deoxyphosphogluconate aldolase / (4S)-4-hydroxy-2-oxoglutarate aldolase: LF65_00529, LF65_01996, LF65_02490, LF65_03599, LF65_03623.
Step 4: D-Glyceraldehyde 3-phosphate <=> 3-Phospho-D-glyceroyl phosphate. Reaction R01061 (LF65_00668), as in step 6 of module M00001.
Step 5: 3-Phospho-D-glyceroyl phosphate <=> 3-Phospho-D-glycerate. Reaction R01512 (pgk), as in step 7 of module M00001.

[Further reactions]
* Acetyl-CoA => Malonyl-CoA. ATP + Acetyl-CoA + HCO3- <=> ADP + Orthophosphate + Malonyl-CoA (R00742, EC 6.4.1.2). Catalysed by acetyl-CoA carboxylase, biotin carboxylase subunit: LF65_01131, LF65_02721; acetyl-CoA carboxylase carboxyl transferase subunit alpha: LF65_01133; acetyl-CoA carboxylase carboxyl transferase subunit beta: LF65_01132; acetyl-CoA carboxylase biotin carboxyl carrier protein: LF65_01129, LF65_02720.
* Fumarate <=> (S)-Malate. (S)-Malate <=> Fumarate + H2O (R01082, EC 4.2.1.2). Catalysed by fumarate hydratase subunit alpha: LF65_00227; fumarate hydratase subunit beta: LF65_00228.
* 4-Hydroxybutyryl-CoA <=> Crotonoyl-CoA. 4-Hydroxybutyryl-CoA <=> Crotonoyl-CoA + H2O (R10782, EC 4.2.1.120). Catalysed by 4-hydroxybutyryl-CoA dehydratase / vinylacetyl-CoA-Delta-isomerase: LF65_02412.
* Crotonoyl-CoA <=> (S)-3-Hydroxybutanoyl-CoA. (S)-3-Hydroxybutanoyl-CoA <=> Crotonoyl-CoA + H2O (R03026, EC 4.2.1.150). Catalysed by short-chain-enoyl-CoA hydratase: LF65_00355, LF65_02206, LF65_05072.
* Acetoacetyl-CoA <=> Acetyl-CoA. 2 Acetyl-CoA <=> CoA + Acetoacetyl-CoA (R00238, EC 2.3.1.9). Catalysed by acetyl-CoA C-acetyltransferase: LF65_00469, LF65_04088.
* Acetyl-CoA <=> Pyruvate. 2 Reduced ferredoxin + Acetyl-CoA + CO2 + 2 H+ <=> 2 Oxidized ferredoxin + Pyruvate + CoA (R01196, EC 1.2.7.1, 1.2.7.11). Catalysed by 2-oxoglutarate/2-oxoacid ferredoxin oxidoreductase subunit alpha: LF65_04105, LF65_04549; 2-oxoglutarate/2-oxoacid ferredoxin oxidoreductase subunit beta: LF65_04106, LF65_04548; pyruvate-ferredoxin/flavodoxin oxidoreductase: LF65_01551, LF65_02013, LF65_04841.
* (R)-3-Hydroxybutanoyl-CoA <=> Crotonoyl-CoA. (R)-3-Hydroxybutanoyl-CoA <=> Crotonoyl-CoA + H2O (R03027, EC 4.2.1.55). Catalysed by 3-hydroxybutyryl-CoA dehydratase: LF65_02210, LF65_03834.
* D-Erythrose 4-phosphate + Glycerone phosphate => Sedoheptulose 1,7-bisphosphate. Sedoheptulose 1,7-bisphosphate <=> Glycerone phosphate + D-Erythrose 4-phosphate (R01829, EC 4.1.2.13). Catalysed by fructose-bisphosphate aldolase, class I: LF65_03419; fructose-bisphosphate aldolase, class II: LF65_01611, LF65_01619, LF65_02063, LF65_02778, LF65_02779, LF65_05079.
* Acetyl-CoA <=> Pyruvate. Pyruvate + CoA + Oxidized flavodoxin <=> Acetyl-CoA + CO2 + Reduced flavodoxin (R10866, EC 1.2.8.1). Catalysed by pyruvate-ferredoxin/flavodoxin oxidoreductase: LF65_01551, LF65_02013, LF65_04841.
* Pyruvate => Phosphoenolpyruvate. ATP + Pyruvate + Orthophosphate <=> AMP + Phosphoenolpyruvate + Diphosphate (R00206, EC 2.7.9.1). Catalysed by pyruvate, orthophosphate dikinase: LF65_00930.
* Pyruvate => Oxaloacetate. ATP + Pyruvate + HCO3- <=> ADP + Orthophosphate + Oxaloacetate (R00344, EC 6.4.1.1). Catalysed by pyruvate carboxylase: LF65_05578.
* Succinyl-CoA <=> 2-Oxoglutarate. 2 Reduced ferredoxin + Succinyl-CoA + CO2 + 2 H+ <=> 2 Oxidized ferredoxin + 2-Oxoglutarate + CoA (R01197, EC 1.2.7.11, 1.2.7.3). Catalysed by 2-oxoglutarate/2-oxoacid ferredoxin oxidoreductase subunit alpha: LF65_04105, LF65_04549; 2-oxoglutarate/2-oxoacid ferredoxin oxidoreductase subunit beta: LF65_04106, LF65_04548.
* 2-Oxoglutarate <=> Isocitrate. Isocitrate + NADP+ <=> 2-Oxoglutarate + CO2 + NADPH + H+ (R00267, EC 1.1.1.42). Catalysed by isocitrate dehydrogenase: LF65_04708.
* Glycine => L-Serine. 5,10-Methylenetetrahydrofolate + Glycine + H2O <=> Tetrahydrofolate + L-Serine (R00945, EC 2.1.2.1). Catalysed by glycine hydroxymethyltransferase: LF65_02028.
* (S)-Malate <=> Pyruvate. (S)-Malate + NAD+ <=> Pyruvate + CO2 + NADH + H+ (R00214, EC 1.1.1.38). Catalysed by malate dehydrogenase (oxaloacetate-decarboxylating): LF65_04511, LF65_05755.
* CO2 <=> CO. CO + H2O + 2 Oxidized ferredoxin <=> CO2 + 2 Reduced ferredoxin + 2 H+ (R07157, EC 1.2.7.4). Catalysed by anaerobic carbon-monoxide dehydrogenase catalytic subunit: LF65_03401, LF65_05731.
* CO2 => Formate. CO2 + Hydrogen <=> Formate (R12754, EC 1.17.98.5). Catalysed by formate dehydrogenase (hydrogenase) / hydrogen-dependent carbon dioxide reductase: LF65_04285; iron hydrogenase HydA2: LF65_04280.
* Formate + Tetrahydrofolate => 10-Formyltetrahydrofolate. Tetrahydrofolate + Formate + ATP <=> ADP + Orthophosphate + 10-Formyltetrahydrofolate (R00943, EC 6.3.4.3). Catalysed by formate--tetrahydrofolate ligase: LF65_00128.
* 10-Formyltetrahydrofolate => 5,10-Methenyltetrahydrofolate. 5,10-Methenyltetrahydrofolate + H2O <=> 10-Formyltetrahydrofolate + H+ (R01655, EC 3.5.4.9). Catalysed by methylenetetrahydrofolate dehydrogenase (NADP+) / methenyltetrahydrofolate cyclohydrolase: LF65_01841; methenyltetrahydrofolate cyclohydrolase: LF65_01042.
* 5,10-Methenyltetrahydrofolate => 5,10-Methylenetetrahydrofolate. 5,10-Methylenetetrahydrofolate + NADP+ <=> 5,10-Methenyltetrahydrofolate + NADPH (R01220, EC 1.5.1.5). Catalysed by methylenetetrahydrofolate dehydrogenase (NADP+) / methenyltetrahydrofolate cyclohydrolase: LF65_01841.
* Propanoyl-CoA => Propenoyl-CoA. Electron-transferring flavoprotein + Propanoyl-CoA <=> Reduced electron-transferring flavoprotein + Propenoyl-CoA (R04432, EC 1.3.8.1). Catalysed by butyryl-CoA dehydrogenase: LF65_00356, LF65_02207, LF65_05070.
* D-Ribose 5-phosphate <=> 5-Phospho-alpha-D-ribose 1-diphosphate. ATP + D-Ribose 5-phosphate <=> AMP + 5-Phospho-alpha-D-ribose 1-diphosphate (R01049, EC 2.7.6.1). Catalysed by ribose-phosphate pyrophosphokinase: LF65_00104, LF65_02386, LF65_03099.
* 4-Hydroxybutanoic acid <=> 4-Hydroxybutyryl-CoA. 4-Hydroxybutanoic acid + Acetyl-CoA <=> 4-Hydroxybutyryl-CoA + Acetate (R05336, EC 2.8.3.-). Catalysed by 4-hydroxybutyrate CoA-transferase: LF65_02415.
* Crotonoyl-CoA => Butanoyl-CoA. Butanoyl-CoA + NAD+ <=> Crotonoyl-CoA + NADH + H+ (R01171, EC 1.3.1.44). Catalysed by enoyl-[acyl-carrier protein] reductase / trans-2-enoyl-CoA reductase (NAD+): LF65_02396.
* Butanoyl-CoA => Crotonoyl-CoA. Butanoyl-CoA + FAD <=> FADH2 + Crotonoyl-CoA (R01175, EC 1.3.8.1). Catalysed by butyryl-CoA dehydrogenase: LF65_00356, LF65_02207, LF65_05070.
* (S)-3-Hydroxybutanoyl-CoA <=> Acetoacetyl-CoA. (S)-3-Hydroxybutanoyl-CoA + NADP+ <=> Acetoacetyl-CoA + NADPH + H+ (R01976, EC 1.1.1.157). Catalysed by 3-hydroxybutyryl-CoA dehydrogenase: LF65_00359.
* D-Glyceraldehyde 3-phosphate => 3-Phospho-D-glycerate. D-Glyceraldehyde 3-phosphate + NADP+ + H2O <=> 3-Phospho-D-glycerate + NADPH + H+ (R01058, EC 1.2.1.9). Catalysed by glyceraldehyde-3-phosphate dehydrogenase (NADP+): LF65_02949.
* alpha-D-Glucose 6-phosphate <=> beta-D-Fructose 6-phosphate (R02740, EC 5.3.1.9). Catalysed by glucose-6-phosphate isomerase: LF65_00376.
* L-Serine => Ammonia + Pyruvate. L-Serine <=> Pyruvate + Ammonia (R00220, EC 4.3.1.17, 4.3.1.19). Catalysed by L-serine dehydratase: LF65_03316, LF65_06840, LF65_06845; threonine dehydratase: LF65_01776, LF65_02600.
* Ammonia => Carbamoyl phosphate. ATP + Ammonia + HCO3- <=> ADP + Carbamoyl phosphate + H2O (R00150, EC 2.7.2.2). Catalysed by carbamate kinase: LF65_02139.
* Formaldehyde => Formate. S-(Hydroxymethyl)glutathione + NAD+ <=> S-Formylglutathione + NADH + H+ (R06983, EC 1.1.1.284). Catalysed by S-(hydroxymethyl)glutathione dehydrogenase / alcohol dehydrogenase: LF65_01713.

[Modules complete in this genome]
* Serine biosynthesis, glycerate-3P => serine (M00020)
* Cysteine biosynthesis, serine => cysteine (M00021)
* Formaldehyde assimilation, ribulose monophosphate pathway (M00345)
* Glycolysis, core module involving three-carbon compounds (M00002)
* PRPP biosynthesis, ribose-5P => PRPP (M00005)
* Glycolysis (Embden-Meyerhof pathway), glucose => pyruvate (M00001)
* Pentose phosphate pathway, non-oxidative phase, fructose-6P => ribose-5P (M00007)
* Phosphate acetyltransferase-acetate kinase pathway, acetyl-CoA => acetate (M00579)
* Pentose phosphate pathway, archaea, fructose-6P => ribose-5P (M00580)
* Pyruvate oxidation, pyruvate => acetyl-CoA (M00307)
